Path2Models BMID000000140431: genome-scale metabolic model of Hydrogenobaculum sp. SN
Generated automatically from KEGG and MetaCyc with the SuBliMinaL Toolbox for the Path2Models project (PMID 24180668). The file also holds 670 placeholder transport steps without genes, one for each metabolite, which are not listed.

The model has 606 reactions, 1282 metabolites and 364 genes. Metabolites by compartment: intracellular 625, extracellular 624, biomass 33.
The model assigns no subsystems; reactions are grouped by the KEGG pathway of their KEGG reaction, so a group may be only a fragment of its pathway. Arrows are two-way because the pipeline did not curate directions.

Subsystems (reactions, genes):
- Purine metabolism: 53, 42
- Fatty acid biosynthesis: 43, 11
- Pyrimidine metabolism: 35, 33
- Glycolysis / Gluconeogenesis: 28, 30
- Phenylalanine, tyrosine and tryptophan biosynthesis: 28, 17
- Arginine and proline metabolism: 26, 17
- Cysteine and methionine metabolism: 25, 16
- Citrate cycle (TCA cycle): 23, 27
- Valine, leucine and isoleucine biosynthesis: 23, 10
- Aminoacyl-tRNA biosynthesis: 23, 26
- Pyruvate metabolism: 22, 34
- Alanine, aspartate and glutamate metabolism: 20, 16
- Carbon fixation pathways in prokaryotes: 19, 37
- Pantothenate and CoA biosynthesis: 18, 13
- Folate biosynthesis: 18, 13
- One carbon pool by folate: 17, 10
- Biotin metabolism: 17, 12
- Amino sugar and nucleotide sugar metabolism: 16, 11
- Reactions with no subsystem: 16, 34
- Carbon fixation in photosynthetic organisms: 15, 10
- Pentose phosphate pathway: 15, 11
- Terpenoid backbone biosynthesis: 15, 10
- Methane metabolism: 14, 26
- Glycine, serine and threonine metabolism: 14, 16
- Glyoxylate and dicarboxylate metabolism: 14, 11
- Peptidoglycan biosynthesis: 14, 10
- Porphyrin and chlorophyll metabolism: 14, 12
- Lysine biosynthesis: 13, 11
- Nitrogen metabolism: 12, 8
- Lipopolysaccharide biosynthesis: 12, 10
- Nicotinate and nicotinamide metabolism: 11, 6
- Valine, leucine and isoleucine degradation: 10, 14
- Fructose and mannose metabolism: 9, 6
- Glutathione metabolism: 9, 6
- Ubiquinone and other terpenoid-quinone biosynthesis: 9, 6
- Histidine metabolism: 9, 9
- Riboflavin metabolism: 9, 5
- Starch and sucrose metabolism: 8, 7
- Galactose metabolism: 8, 4
- Thiamine metabolism: 8, 7
- Streptomycin biosynthesis: 7, 7
- Glycerophospholipid metabolism: 7, 10
- Propanoate metabolism: 6, 14
- Biosynthesis of unsaturated fatty acids: 6, 5
- Chlorocyclohexane and chlorobenzene degradation: 6, 1
- D-Glutamine and D-glutamate metabolism: 6, 7
- Inositol phosphate metabolism: 5, 3
- C5-Branched dibasic acid metabolism: 5, 7
- Butanoate metabolism: 4, 14
- Phenylalanine metabolism: 4, 2
- Selenocompound metabolism: 4, 4
- Polyketide sugar unit biosynthesis: 4, 4
- Pentose and glucuronate interconversions: 3, 3
- Cyanoamino acid metabolism: 3, 2
- Glucosinolate biosynthesis: 3, 1
- beta-Alanine metabolism: 3, 3
- Tyrosine metabolism: 3, 2
- Vitamin B6 metabolism: 3, 4
- Novobiocin biosynthesis: 2, 3
- Isoquinoline alkaloid biosynthesis: 2, 2
- Tropane, piperidine and pyridine alkaloid biosynthesis: 2, 2
- Fluorobenzoate degradation: 2, 1
- D-Alanine metabolism: 2, 2
- Glycerolipid metabolism: 2, 4
- Toluene degradation: 2, 1
- Lipoic acid metabolism: 2, 3
- Ascorbate and aldarate metabolism: 1, 1
- Sulfur metabolism: 1, 1
- Benzoxazinoid biosynthesis: 1, 1
- Butirosin and neomycin biosynthesis: 1, 1
- Biosynthesis of vancomycin group antibiotics: 1, 1
- Tetracycline biosynthesis: 1, 4
- Aflatoxin biosynthesis: 1, 4
- Nitrotoluene degradation: 1, 9
- Fatty acid elongation: 1, 1
- Fatty acid degradation: 1, 1
- Zeatin biosynthesis: 1, 1
- Taurine and hypotaurine metabolism: 1, 3
- Biosynthesis of ansamycins: 1, 1
- Chloroalkane and chloroalkene degradation: 1, 1
- Aminobenzoate degradation: 1, 1

Biomass reaction BIOMASS_REACTION: glycine + L-tyrosine zwitterion + L-aspartate(1-) + L-lysinium(1+) + L-threonine zwitterion + L-isoleucine zwitterion + L-leucine zwitterion + L-valine zwitterion + L-argininium(1+) + L-asparagine zwitterion + glutamate(1-) + L-glutamine zwitterion + L-proline + L-histidine zwitterion + L-alanine zwitterion + L-serine + L-cysteine zwitterion + L-methionine zwitterion + L-phenylalanine + L-tryptophan zwitterion + AMP + GMP(3-) + CMP + UMP(2-) + dAMP + dGMP(2-) + dCMP(2-) + dTMP + glycogen + ATP => ADP + phosphate + biomass